KBase model GCF_000007325.1: Glycerophospholipid metabolism
Organism: Fusobacterium nucleatum subsp. nucleatum ATCC 25586
55 reactions and 16 genes.
The model file names no subsystems; reactions are grouped by the subsystem or pathway that their identifiers have in BiGG, VMH, KEGG or MetaCyc, so a group may be only a fragment of its pathway.

1. Glycerophosphodiester phosphodiesterase (Glycerophosphoglycerol), EC 3.1.4.46
   H2O + Glycerophosphoglycerol → H+ + Glycerol-3-phosphate + Glycerol  (cytosol)
   Genes: (FN1954 and FN1891) or FN1908

2. sn-Glycerol-3-phosphate:NADP+ 2-oxidoreductase, EC 1.1.1.94
   NADP + Glycerol-3-phosphate ⇌ NADPH + H+ + Glycerone-phosphate  (cytosol)
   Genes: FN0906

3. sn-Glycerol-3-phosphate:NAD+ 2-oxidoreductase, EC 1.1.1.8, 1.1.1.94
   NAD + Glycerol-3-phosphate ⇌ NADH + H+ + Glycerone-phosphate  (cytosol)
   Genes: FN0906

4. glycerol-3-phosphate acyltransferase (C18:0), EC 2.3.1.15
   H+ + Glycerol-3-phosphate + Octadecanoyl-ACP → ACP + 1-octadecanoyl-sn-glycerol 3-phosphate  (cytosol)
   Genes: FN0147 and FN0537

5. 1-octadecanoyl-sn-glycerol 3-phosphate O-acyltransferase (n-C18:0), EC 2.3.1.51
   2 H+ + Octadecanoyl-ACP + 1-octadecanoyl-sn-glycerol 3-phosphate → ACP + 1,2-dioctadecanoyl-sn-glycerol 3-phosphate  (cytosol)
   Genes: FN1122

6. CDP-diacylglycerol synthetase (n-C18:0), EC 2.7.7.41
   CTP + 1,2-dioctadecanoyl-sn-glycerol 3-phosphate ⇌ PPi + H+ + CDP-1,2-dioctadecanoylglycerol  (cytosol)
   Genes: FN1308 and FN1325

7. Phosphatidylserine syntase (n-C18:0), EC 2.7.8.8
   L-Serine + CDP-1,2-dioctadecanoylglycerol → CMP + 2 H+ + phosphatidylserine dioctadecanoyl  (cytosol)
   Genes: FN0991

8. Phosphatidylserine decarboxylase (n-C18:0), EC 4.1.1.65
   2 H+ + phosphatidylserine dioctadecanoyl ⇌ CO2 + phosphatidylethanolamine dioctadecanoyl  (cytosol)
   Genes: FN0347

9. Phosphatidylglycerol synthase (n-C18:0), EC 2.7.8.5
   Glycerol-3-phosphate + CDP-1,2-dioctadecanoylglycerol ⇌ CMP + Phosphatidylglycerophosphate dioctadecanoyl  (cytosol)
   Genes: FN1307 and FN1709

10. phosphatidylglycerol phosphate phosphatase (n-C18:0), EC 3.1.3.27
   H2O + Phosphatidylglycerophosphate dioctadecanoyl → Phosphate + H+ + Phosphatidylglycerol dioctadecanoyl  (cytosol)
   Genes: FN1930

11. Phosphatidylglycerol synthase (n-C16:0), EC 2.7.8.5
   Glycerol-3-phosphate + CDP-1,2-dihexadecanoylglycerol ⇌ CMP + Phosphatidylglycerophosphate dihexadecanoyl  (cytosol)
   Genes: FN1307 and FN1709

12. phosphatidylglycerol phosphate phosphatase (n-C16:0), EC 3.1.3.27
   H2O + Phosphatidylglycerophosphate dihexadecanoyl → Phosphate + H+ + Phosphatidylglycerol dihexadecanoyl  (cytosol)
   Genes: FN1930

13. Phosphatidylglycerol synthase (n-C18:1), EC 2.7.8.5
   Glycerol-3-phosphate + CDP-1,2-dioctadec-11-enoylglycerol ⇌ CMP + Phosphatidylglycerophosphate dioctadec-11-enoyl  (cytosol)
   Genes: FN1307 and FN1709

14. phosphatidylglycerol phosphate phosphatase (n-C18:1), EC 3.1.3.27
   H2O + Phosphatidylglycerophosphate dioctadec-11-enoyl → Phosphate + H+ + Phosphatidylglycerol dioctadec-11-enoyl  (cytosol)
   Genes: FN1930

15. glycerol-3-phosphate acyltransferase (C12:0), EC 2.3.1.15
   Glycerol-3-phosphate + Dodecanoyl-ACP → ACP + 1-dodecanoyl-sn-glycerol 3-phosphate  (cytosol)
   Genes: FN0147 and FN0537

16. 1-tetradecanoyl-sn-glycerol 3-phosphate O-acyltransferase (n-C12:0), EC 2.3.1.51
   H+ + Dodecanoyl-ACP + 1-dodecanoyl-sn-glycerol 3-phosphate → ACP + 1,2-didodecanoyl-sn-glycerol 3-phosphate  (cytosol)
   Genes: FN1122

17. CDP-diacylglycerol synthetase (n-C12:0), EC 2.7.7.41
   CTP + 1,2-didodecanoyl-sn-glycerol 3-phosphate ⇌ PPi + H+ + CDP-1,2-didodecanoylglycerol  (cytosol)
   Genes: FN1308 and FN1325

18. Phosphatidylserine syntase (n-C12:0), EC 2.7.8.8
   L-Serine + CDP-1,2-didodecanoylglycerol → CMP + 2 H+ + phosphatidylserine didodecanoyl  (cytosol)
   Genes: FN0991

19. Phosphatidylserine decarboxylase (n-C12:0), EC 4.1.1.65
   2 H+ + phosphatidylserine didodecanoyl ⇌ CO2 + phosphatidylethanolamine didodecanoyl  (cytosol)
   Genes: FN0347

20. Phosphatidylglycerol synthase (n-C12:0), EC 2.7.8.5
   Glycerol-3-phosphate + CDP-1,2-didodecanoylglycerol ⇌ CMP + Phosphatidylglycerophosphate didodecanoyl  (cytosol)
   Genes: FN1307 and FN1709

21. phosphatidylglycerol phosphate phosphatase (n-C14:0), EC 3.1.3.27
   H2O + Phosphatidylglycerophosphate didodecanoyl → Phosphate + H+ + Phosphatidylglycerol didodecanoyl  (cytosol)
   Genes: FN1930

22. glycerol-3-phosphate acyltransferase (C14:0), EC 2.3.1.15
   Glycerol-3-phosphate + Myristoyl-ACP → ACP + 1-tetradecanoyl-sn-glycerol 3-phosphate  (cytosol)
   Genes: FN0147 and FN0537

23. 1-tetradecanoyl-sn-glycerol 3-phosphate O-acyltransferase (n-C14:0), EC 2.3.1.51
   H+ + Myristoyl-ACP + 1-tetradecanoyl-sn-glycerol 3-phosphate → ACP + 1,2-ditetradecanoyl-sn-glycerol 3-phosphate  (cytosol)
   Genes: FN1122

24. CDP-diacylglycerol synthetase (n-C14:0), EC 2.7.7.41
   CTP + 1,2-ditetradecanoyl-sn-glycerol 3-phosphate ⇌ PPi + H+ + CDP-1,2-ditetradecanoylglycerol  (cytosol)
   Genes: FN1308 and FN1325

25. Phosphatidylserine syntase (n-C14:0), EC 2.7.8.8
   L-Serine + CDP-1,2-ditetradecanoylglycerol → CMP + 2 H+ + phosphatidylserine ditetradecanoyl  (cytosol)
   Genes: FN0991

26. Phosphatidylserine decarboxylase (n-C14:0), EC 4.1.1.65
   2 H+ + phosphatidylserine ditetradecanoyl ⇌ CO2 + phosphatidylethanolamine ditetradecanoyl  (cytosol)
   Genes: FN0347

27. Phosphatidylglycerol synthase (n-C14:0), EC 2.7.8.5
   Glycerol-3-phosphate + CDP-1,2-ditetradecanoylglycerol ⇌ CMP + Phosphatidylglycerophosphate ditetradecanoyl  (cytosol)
   Genes: FN1307 and FN1709

28. phosphatidylglycerol phosphate phosphatase (n-C14:0), EC 3.1.3.27
   H2O + Phosphatidylglycerophosphate ditetradecanoyl → Phosphate + H+ + Phosphatidylglycerol ditetradecanoyl  (cytosol)
   Genes: FN1930

29. glycerol-3-phosphate acyltransferase (C18:1), EC 2.3.1.15
   2 H+ + Glycerol-3-phosphate + Octadecenoyl-ACP → ACP + 1-octadec-11-enoyl-sn-glycerol 3-phosphate  (cytosol)
   Genes: FN0147 and FN0537

30. 1-octadec-7-enoyl-sn-glycerol 3-phosphate O-acyltransferase (n-C18:1), EC 2.3.1.51
   H+ + Octadecenoyl-ACP + 1-octadec-11-enoyl-sn-glycerol 3-phosphate → ACP + 1,2-dioctadec-11-enoyl-sn-glycerol 3-phosphate  (cytosol)
   Genes: FN1122

31. CDP-diacylglycerol synthetase (n-C18:1), EC 2.7.7.41
   CTP + 1,2-dioctadec-11-enoyl-sn-glycerol 3-phosphate ⇌ PPi + H+ + CDP-1,2-dioctadec-11-enoylglycerol  (cytosol)
   Genes: FN1308 and FN1325

32. Phosphatidylserine syntase (n-C18:1), EC 2.7.8.8
   L-Serine + CDP-1,2-dioctadec-11-enoylglycerol → CMP + 2 H+ + phosphatidylserine dioctadec-11-enoyl  (cytosol)
   Genes: FN0991

33. Phosphatidylserine decarboxylase (n-C18:1), EC 4.1.1.65
   2 H+ + phosphatidylserine dioctadec-11-enoyl ⇌ CO2 + phosphatidylethanolamine dioctadec-11-enoyl  (cytosol)
   Genes: FN0347

34. Phosphatidylglycerol synthase (n-C14:1), EC 2.7.8.5
   Glycerol-3-phosphate + CDP-1,2-ditetradec-7-enoylglycerol ⇌ CMP + Phosphatidylglycerophosphate ditetradec-7-enoyl  (cytosol)
   Genes: FN1307 and FN1709

35. phosphatidylglycerol phosphate phosphatase (n-C14:1), EC 3.1.3.27
   H2O + Phosphatidylglycerophosphate ditetradec-7-enoyl → Phosphate + H+ + Phosphatidylglycerol ditetradec-7-enoyl  (cytosol)
   Genes: FN1930

36. glycerol-3-phosphate acyltransferase (C14:1), EC 2.3.1.15
   2 H+ + Glycerol-3-phosphate + Tetradecenoyl-ACP → ACP + 1-tetradec-7-enoyl-sn-glycerol 3-phosphate  (cytosol)
   Genes: FN0147 and FN0537

37. 1-tetradec-7-enoyl-sn-glycerol 3-phosphate O-acyltransferase (n-C14:1), EC 2.3.1.51
   H+ + Tetradecenoyl-ACP + 1-tetradec-7-enoyl-sn-glycerol 3-phosphate → ACP + 1,2-ditetradec-7-enoyl-sn-glycerol 3-phosphate  (cytosol)
   Genes: FN1122

38. CDP-diacylglycerol synthetase (n-C14:1), EC 2.7.7.41
   CTP + 1,2-ditetradec-7-enoyl-sn-glycerol 3-phosphate ⇌ PPi + H+ + CDP-1,2-ditetradec-7-enoylglycerol  (cytosol)
   Genes: FN1308 and FN1325

39. Phosphatidylserine syntase (n-C14:1), EC 2.7.8.8
   L-Serine + CDP-1,2-ditetradec-7-enoylglycerol → CMP + 2 H+ + phosphatidylserine ditetradec-7-enoyl  (cytosol)
   Genes: FN0991

40. Phosphatidylserine decarboxylase (n-C14:1), EC 4.1.1.65
   2 H+ + phosphatidylserine ditetradec-7-enoyl ⇌ CO2 + phosphatidylethanolamine ditetradec-7-enoyl  (cytosol)
   Genes: FN0347

41. glycerol-3-phosphate acyltransferase (C16:1), EC 2.3.1.15
   2 H+ + Glycerol-3-phosphate + Hexadecenoyl-ACP → ACP + 1-hexadec-9-enoyl-sn-glycerol 3-phosphate  (cytosol)
   Genes: FN0147 and FN0537

42. 1-hexadec-7-enoyl-sn-glycerol 3-phosphate O-acyltransferase (n-C16:1), EC 2.3.1.51
   H+ + Hexadecenoyl-ACP + 1-hexadec-9-enoyl-sn-glycerol 3-phosphate → ACP + 1,2-dihexadec-9-enoyl-sn-glycerol 3-phosphate  (cytosol)
   Genes: FN1122

43. CDP-diacylglycerol synthetase (n-C16:1), EC 2.7.7.41
   CTP + 1,2-dihexadec-9-enoyl-sn-glycerol 3-phosphate ⇌ PPi + H+ + CDP-1,2-dihexadec-9-enoylglycerol  (cytosol)
   Genes: FN1308 and FN1325

44. Phosphatidylserine syntase (n-C16:1), EC 2.7.8.8
   L-Serine + CDP-1,2-dihexadec-9-enoylglycerol → CMP + 2 H+ + phosphatidylserine dihexadec-9-enoyl  (cytosol)
   Genes: FN0991

45. Phosphatidylserine decarboxylase (n-C16:1), EC 4.1.1.65
   2 H+ + phosphatidylserine dihexadec-9-enoyl ⇌ CO2 + phosphatidylethanolamine dihexadec-9enoyl  (cytosol)
   Genes: FN0347

46. Phosphatidylglycerol synthase (n-C16:1), EC 2.7.8.5
   Glycerol-3-phosphate + CDP-1,2-dihexadec-9-enoylglycerol ⇌ CMP + Phosphatidylglycerophosphate dihexadec-9-enoyl  (cytosol)
   Genes: FN1307 and FN1709

47. phosphatidylglycerol phosphate phosphatase (n-C16:1), EC 3.1.3.27
   H2O + Phosphatidylglycerophosphate dihexadec-9-enoyl → Phosphate + H+ + Phosphatidylglycerol dihexadec-9-enoyl  (cytosol)
   Genes: FN1930

48. glycerol-3-phosphate acyltransferase (C16:0), EC 2.3.1.15
   2 H+ + Glycerol-3-phosphate + Palmitoyl-ACP → ACP + 1-hexadecanoyl-sn-glycerol 3-phosphate  (cytosol)
   Genes: FN0147 and FN0537

49. 1-hexadecanoyl-sn-glycerol 3-phosphate O-acyltransferase (n-C16:0), EC 2.3.1.51
   H+ + Palmitoyl-ACP + 1-hexadecanoyl-sn-glycerol 3-phosphate → ACP + 1,2-dihexadecanoyl-sn-glycerol 3-phosphate  (cytosol)
   Genes: FN1122

50. CDP-diacylglycerol synthetase (n-C16:0), EC 2.7.7.41
   CTP + 1,2-dihexadecanoyl-sn-glycerol 3-phosphate ⇌ PPi + H+ + CDP-1,2-dihexadecanoylglycerol  (cytosol)
   Genes: FN1308 and FN1325

51. Phosphatidylserine syntase (n-C16:0), EC 2.7.8.8
   L-Serine + CDP-1,2-dihexadecanoylglycerol → CMP + 2 H+ + phosphatidylserine dihexadecanoyl  (cytosol)
   Genes: FN0991

52. Phosphatidylserine decarboxylase (n-C16:0), EC 4.1.1.65
   2 H+ + phosphatidylserine dihexadecanoyl ⇌ CO2 + phosphatidylethanolamine dihexadecanoyl  (cytosol)
   Genes: FN0347

53. sn-Glycero-3-phosphocholine glycerophosphohydrolase, EC 3.1.4.2, 3.1.4.46
   H2O + Glycerophosphocholine → H+ + Glycerol-3-phosphate + Choline  (cytosol)
   Genes: (FN1954 and FN1891) or FN1908

54. sn-Glycero-3-phosphoethanolamine glycerophosphohydrolase, EC 3.1.4.2, 3.1.4.46
   H2O + Glycerophosphoethanolamine → H+ + Glycerol-3-phosphate + Aminoethanol  (cytosol)
   Genes: (FN1954 and FN1891) or FN1908

55. ethanolamine ammonia-lyase (acetaldehyde-forming), EC 4.3.1.7
   Aminoethanol → NH3 + Acetaldehyde  (cytosol)
   Genes: FN0079 or FN0080

Genes: FN1122, FN0079, FN0080, FN1308, FN1325, FN0991, FN1954, FN1891, FN1908, FN0347, FN1930, FN0906, FN0147, FN0537, FN1307, FN1709